Organism: Homo sapiens
Category: Metabolite Pathway / Metabolic

## Reactions and transport
1. NADH + Dihydroxyacetone phosphate + Hydrogen Ion => NAD + Glycerol 3-phosphate; enzyme: Glycerol-3-phosphate dehydrogenase [NAD(+)], cytoplasmic (GPD1)
2. Stearoyl-CoA + Glycerol 3-phosphate => Coenzyme A + LPA(18:0/0:0); enzyme: Glycerol-3-phosphate acyltransferase 1, mitochondrial (GPAM)
3. LPA(18:0/0:0) + alpha-Linolenoyl-CoA => Coenzyme A + PA(18:0/18:3(9Z,12Z,15Z)); enzyme: 1-acyl-sn-glycerol-3-phosphate acyltransferase alpha (AGPAT1)
4. PA(18:0/18:3(9Z,12Z,15Z)) + Water => DG(18:0/18:3(9Z,12Z,15Z)/0:0) + Phosphate; enzyme: Phosphatidate phosphatase LPIN1 (LPIN1)
5. DG(18:0/18:3(9Z,12Z,15Z)/0:0) + Adrenoyl-CoA => Coenzyme A + TG(18:0/18:3(9Z,12Z,15Z)/22:4(7Z,10Z,13Z,16Z)); enzyme: Diacylglycerol O-acyltransferase 1 (DGAT1)

## Linked pathways
Glycolysis via Dihydroxyacetone phosphate

## Proteins
Glycerol-3-phosphate acyltransferase 1, mitochondrial (GPAM, Q9HCL2); Glycerol-3-phosphate dehydrogenase [NAD(+)], cytoplasmic (GPD1, P21695); 1-acyl-sn-glycerol-3-phosphate acyltransferase alpha (AGPAT1, Q99943); Diacylglycerol O-acyltransferase 1 (DGAT1, O75907); Phosphatidate phosphatase LPIN1 (LPIN1, Q14693)

## Metabolites
Adrenoyl-CoA; Coenzyme A; DG(18:0/18:3(9Z,12Z,15Z)/0:0); Dihydroxyacetone phosphate; Glycerol 3-phosphate; Hydrogen Ion; LPA(18:0/0:0); NAD; NADH; PA(18:0/18:3(9Z,12Z,15Z)); Phosphate; Stearoyl-CoA; TG(18:0/18:3(9Z,12Z,15Z)/22:4(7Z,10Z,13Z,16Z)); Water; alpha-Linolenoyl-CoA

## Description
A triglyceride (TG, triacylglycerol, TAG, or triacylglyceride) is an ester derived from glycerol and three fatty acids. Triglycerides are the main constituents of body fat in humans and other animals, as well as vegetable fat. They are also present in the blood to enable the bidirectional transference of adipose fat and blood glucose from the liver, and are a major component of human skin oils. (Wikipedia) De novo biosynthesis of triglycerides is also known as the phosphatidic acid pathway, and it is mainly associated with the liver and adipose tissue. All membrane-localized enzymes are coloured dark green in the image. First, dihydroxyacetone phosphate (or glycerone phosphate) from glycolysis is used by the cytosolic enzyme glycerol-3-phosphate dehydrogenase [NAD(+)] to synthesize sn-glycerol 3-phosphate. Second, the mitochondrial outer membrane enzyme glycerol-3-phosphate acyltransferase esterifies an acyl-group to the sn-1 position of sn-glycerol 3-phosphate to form 1-acyl-sn-glycerol 3-phosphate (lysophosphatidic acid or LPA). The next three steps are localized to the endoplasmic reticulum membrane. The enzyme 1-acyl-sn-glycerol-3-phosphate acyltransferase converts LPA into phosphatidic acid (1,2-diacyl-sn-glycerol 3-phosphate) by esterifying an acyl-group to the sn-2 position of the glycerol backbone. Next, magnesium-dependent phosphatidate phosphatase catalyzes the conversion of phosphatidic acid into diacylglycerol. Last, the enzyme diacylglycerol O-acyltransferase synthesizes triacylglycerol from diacylglycerol and a fatty acyl-CoA.

## References
PMID 18238778, PMID 21873652, PMID 16214399, PMID 8944226, PMID 24549054, PMID 7772607, PMID 14702039, PMID 17974005

Pathway: De Novo Triacylglycerol Biosynthesis TG(18:0/18:3(9Z,12Z,15Z)/22:4(7Z,10Z,13Z,16Z)) (SMP0018735, PW019610)